One subsystem of Lactobacillus plantarum strain Nizo2830 (Tjmoutinho/Lactobacillus), a genome-scale metabolic model of Lactiplantibacillus plantarum: 3 reactions and 2 genes.
The model file names no subsystems; reactions are grouped by the subsystem or pathway that their identifiers have in BiGG, VMH, KEGG or MetaCyc, so a group may be only a fragment of its pathway.

1. rxn03366, EC 1.2.1.-
   H2O + NADP + 5-(2'-Formylethyl)-4,6-dihydroxypicolinate ⇌ NADPH + 2 H+ + 5-(2'-Carboxyethyl)-4,6-dihydroxypicolinate  (cytosol)
   Genes: 1590_._213_._peg_._1101

2. rxn03365, EC 1.2.1.-
   H2O + NAD + 5-(2'-Formylethyl)-4,6-dihydroxypicolinate ⇌ NADH + 2 H+ + 5-(2'-Carboxyethyl)-4,6-dihydroxypicolinate  (cytosol)
   Genes: 1590_._213_._peg_._1101

3. Indole-3-acetamide amidohydrolase, EC 3.5.1.4
   H2O + Indole-3-acetamide → NH3 + Indoleacetate  (cytosol)
   Genes: 1590_._213_._peg_._2948

Genes: 1590_._213_._peg_._1101, 1590_._213_._peg_._2948

Subsystem: Tryptophan metabolism